One subsystem of 1249655.3 (emmamglass/PATHGENN), a genome-scale metabolic model of Ehrlichia chaffeensis str. Saint Vincent: 47 reactions.
The model file names no subsystems; reactions are grouped by the subsystem or pathway that their identifiers have in BiGG, VMH, KEGG or MetaCyc, so a group may be only a fragment of its pathway.

1. Tetrathionate transport in via proton symport
   Tetrathionate [extracellular] + H+ [extracellular] ⇌ Tetrathionate [cytosol] + H+ [cytosol]

2. Cotransport of L-phenylalanine and H+
   2 L-Phenylalanine [extracellular] + 2 H+ [extracellular] ⇌ 2 L-Phenylalanine [cytosol] + 2 H+ [cytosol]

3. cobalt (Co+2) transport via diffusion (extracellular to periplasm)
   Co2+ [extracellular] ⇌ Co2+ [cytosol]

4. magnesium transport in/out via permease (no H+), EC 1.A.35.-.-
   Mg [extracellular] ⇌ Mg [cytosol]

5. L-tyrosine transport via diffusion (extracellular to periplasm)
   L-Tyrosine [extracellular] ⇌ L-Tyrosine [cytosol]

6. Cotransport of L-cysteine and H+
   2 L-Cysteine [extracellular] + 2 H+ [extracellular] ⇌ 2 H+ [cytosol] + 2 L-Cysteine [cytosol]

7. calcium efflux  via ABC system, EC 3.6.3.-, 3.6.3.8, 7.2.2.h
   H2O [extracellular] + Ca2+ [extracellular] + ATP [cytosol] ⇌ ADP [cytosol] + Phosphate [cytosol] + Ca2+ [cytosol] + H+ [cytosol]

8. Light_rxn_1
   2 NADPH [cytosol] + O2 [cytosol] + 14 H+ [cytosol] → 2 H2O [extracellular] + 2 NADP [cytosol] + 12 H+ [extracellular]

9. Fructose transport via PEP:Pyr PTS (f6p generating) (periplasm)
   D-Fructose [extracellular] + Phosphoenolpyruvate [cytosol] → Pyruvate [cytosol] + D-fructose-6-phosphate [cytosol]

10. Oxaloacetate Decarboxylase (na pump)
   Oxaloacetate [extracellular] + H+ [extracellular] + 2 Na+ [extracellular] ⇌ CO2 [cytosol] + Pyruvate [cytosol] + 2 Na+ [cytosol]

11. TRANS-RXN0-240.cp
   BIOT [extracellular] ⇌ BIOT [cytosol]

12. Cotransport of L-alanine and H+
   2 L-Alanine [extracellular] + 2 H+ [extracellular] ⇌ 2 L-Alanine [cytosol] + 2 H+ [cytosol]

13. Nicotinamide Transport
   Nicotinamide [extracellular] ⇌ Nicotinamide [cytosol]

14. Cotransport of L-leucine and H+
   2 H+ [extracellular] + 2 L-Leucine [extracellular] ⇌ 2 L-Leucine [cytosol] + 2 H+ [cytosol]

15. Nonpolar-Amino-Acid-Transporting Atpase, EC 3.6.3.22
   L-Tryptophan [extracellular] + H2O [extracellular] + ATP [cytosol] → L-Tryptophan [cytosol] + ADP [cytosol] + Phosphate [cytosol] + H+ [cytosol]

16. manganese transport in via permease (no H+)
   Mn2+ [extracellular] ⇌ Mn2+ [cytosol]

17. Chloride/Proton Antiport
   2 Cl- [extracellular] + H+ [extracellular] ⇌ H+ [cytosol] + 2 Cl- [cytosol]

18. Nitrite Reductase, EC 1.7.2.2
   Nitrite [extracellular] + 3 methymenaquinol 7 [extracellular] + H+ [extracellular] ⇌ 3 methylmenaquinone 7 [cytosol] + 2 H2O [cytosol] + NH3 [cytosol]

19. Tetrathionate Reductase
   Tetrathionate [extracellular] + methymenaquinol 7 [extracellular] ⇌ 2 H2S2O3 [cytosol] + methylmenaquinone 7 [cytosol]

20. 3-Oxalomalate transport via proton symport
   3-Oxalomalate [extracellular] + 3 H+ [extracellular] ⇌ 3-Oxalomalate [cytosol] + 3 H+ [cytosol]

21. Cotransport of L-methionine and H+
   2 L-Methionine [extracellular] + 2 H+ [extracellular] ⇌ 2 L-Methionine [cytosol] + 2 H+ [cytosol]

22. thiamine transport via ABC system (periplasm), EC 7.6.2.p
   H2O [extracellular] + ATP [cytosol] + Thiamin [extracellular] → ADP [cytosol] + Phosphate [cytosol] + H+ [cytosol] + Thiamin [cytosol]

23. TRANS-RXN-227.cm
   Citrulline [extracellular] ⇌ Citrulline [cytosol]

24. gluconate permease
   PQQH2 [extracellular] + GLCN [extracellular] ⇌ GLCN [cytosol] + 2 H+ [cytosol] + Pyrroloquinoline-quinone [cytosol]

25. transport of gluconate [extraorganism-cytosol](passive)
   GLCN [extracellular] ⇌ GLCN [cytosol]

26. deoxycytidine transport via diffusion (extracellular to periplasm)
   Deoxycytidine [extracellular] ⇌ Deoxycytidine [cytosol]

27. L-proline transport via diffusion (extracellular to periplasm)
   L-Proline [extracellular] ⇌ L-Proline [cytosol]

28. Oxalate transport via proton symport
   Oxalate [extracellular] + 2 H+ [extracellular] ⇌ Oxalate [cytosol] + 2 H+ [cytosol]

29. Atp Phosphohydrolase (Polar-Amino-Acid-Importing), EC 3.6.3.21
   L-Threonine [extracellular] + H2O [extracellular] + ATP [cytosol] → ADP [cytosol] + Phosphate [cytosol] + H+ [cytosol] + L-Threonine [cytosol]

30. inosine transport via diffusion (extracellular to periplasm)
   Inosine [extracellular] ⇌ Inosine [cytosol]

31. Pantothenate transport via diffusion (extracellular to periplasm)
   PAN [extracellular] ⇌ PAN [cytosol]

32. JM_Cre_733
   Oxaloacetate [extracellular] + H+ [extracellular] + Citrate [extracellular] ⇌ Oxaloacetate [cytosol] + H+ [cytosol] + Citrate [cytosol]

33. Nonpolar-Amino-Acid-Transporting Atpase, EC 3.6.3.22
   L-Proline [extracellular] + H2O [extracellular] + ATP [cytosol] → ADP [cytosol] + Phosphate [cytosol] + H+ [cytosol] + L-Proline [cytosol]

34. Cotransport of L-histidine and H+
   2 L-Histidine [extracellular] + 2 H+ [extracellular] ⇌ 2 H+ [cytosol] + 2 L-Histidine [cytosol]

35. Riboflavin permease
   Riboflavin [extracellular] ⇌ Riboflavin [cytosol]

36. Trans-Rxnbwi-115362.Ce.Maizeexp.Val_Val
   L-Valine [extracellular] ⇌ L-Valine [cytosol]

37. Vitamin B6 Transport (Plasma Membrane)
   Pyridoxol [extracellular] ⇌ Pyridoxol [cytosol]

38. Folate Transport (Plasma Membrane)
   Folate [extracellular] ⇌ Folate [cytosol]

39. Light_rxn_2
   3 ADP [cytosol] + 3 Phosphate [extracellular] + 14 H+ [extracellular] ⇌ 3 H2O [cytosol] + 3 ATP [cytosol] + 11 H+ [cytosol]

40. sodium independent glutamine/arginine exchange
   L-Arginine [extracellular] + L-Glutamine [extracellular] ⇌ L-Arginine [cytosol] + L-Glutamine [cytosol]

41. Nonpolar-Amino-Acid-Transporting Atpase, EC 3.6.3.22
   L-Isoleucine [extracellular] + H2O [extracellular] + ATP [cytosol] → ADP [cytosol] + Phosphate [cytosol] + H+ [cytosol] + L-Isoleucine [cytosol]

42. aspartate-glutamate peroxisomal shuttle
   L-Glutamate [extracellular] + L-Aspartate [extracellular] ⇌ L-Glutamate [cytosol] + L-Aspartate [cytosol]

43. D-Glucose Transport Via Pep:Pyr Pts
   D-Glucose [extracellular] + Phosphoenolpyruvate [cytosol] → Pyruvate [cytosol] + D-glucose-6-phosphate [cytosol]

44. Trans-Rxnbwi-115362.Ce.Maizeexp.Asn_Asn
   L-Asparagine [extracellular] ⇌ L-Asparagine [cytosol]

45. Cotransport of L-serine and H+
   2 L-Serine [extracellular] + 2 H+ [extracellular] ⇌ 2 L-Serine [cytosol] + 2 H+ [cytosol]

46. Atp Phosphohydrolase (Polar-Amino-Acid-Importing), EC 3.6.3.21
   L-Lysine [extracellular] + H2O [extracellular] + ATP [cytosol] → ADP [cytosol] + Phosphate [cytosol] + L-Lysine [cytosol] + H+ [cytosol]

47. Cotransport of L-glycine and H+
   2 Glycine [extracellular] + 2 H+ [extracellular] ⇌ 2 Glycine [cytosol] + 2 H+ [cytosol]

Subsystem: Transport